A KEGG organism pathway
Organism: Pannonibacter phragmitetus (Prokaryotes > Bacteria > Alphaproteobacteria > Pannonibacter)
Genes are placed on KEGG's reference pathway by orthology. The organism may not use every step.

Reaction sequence 1:
1. Sulfate => Adenylyl sulfate. ATP + Sulfate <=> Diphosphate + Adenylyl sulfate (R00529, EC 2.7.7.4). Catalysed by bifunctional enzyme CysN/CysC: APZ00_22460; sulfate adenylyltransferase subunit 2: APZ00_22465.
2. Adenylyl sulfate => 3'-Phosphoadenylyl sulfate. ATP + Adenylyl sulfate <=> ADP + 3'-Phosphoadenylyl sulfate (R00509, EC 2.7.1.25). Catalysed by bifunctional enzyme CysN/CysC: APZ00_22460.
3. 3'-Phosphoadenylyl sulfate => Sulfite. Thioredoxin + 3'-Phosphoadenylyl sulfate <=> Thioredoxin disulfide + Sulfite + Adenosine 3',5'-bisphosphate (R02021, EC 1.8.4.8). Catalysed by phosphoadenosine phosphosulfate reductase: APZ00_02030.
4. Sulfite => Hydrogen sulfide. Hydrogen sulfide + 3 NADP+ + 3 H2O <=> Sulfite + 3 NADPH + 3 H+ (R00858, EC 1.8.1.2). Catalysed by sulfite reductase (NADPH) flavoprotein alpha-component: APZ00_05870; sulfite reductase (NADPH) hemoprotein beta-component: APZ00_02035.

Further reactions:
Hydrogen sulfide => L-Cysteine. O-Acetyl-L-serine + Hydrogen sulfide <=> L-Cysteine + Acetate (R00897, EC 2.5.1.47). Catalysed by cysteine synthase: APZ00_04730, APZ00_20685.

The pathway described above: Sulfur cycle - Pannonibacter phragmitetus
KEGG pathway pphr01320
Class: Pathway map

Sulfur is one of the six most common chemical elements CHNOPS that constitute living organisms. This map shows a biogeochemical cycle of sulfur compounds and how different microorganisms are responsible for chemical transformations under different environments including atmospheric, hydrospheric and lithospheric environments. Details of chemical reactions and responsible enzymes are shown in map00920 for Sulfur metabolism. Here chemical transformations are represented by KEGG modules, including sulfur reduction from elemental sulfur to hydrogen sulfide by sulfur-reducing bacteria and archaea, sulfide oxidation from hydrogen sulfide to elemental sulfur by sulfur-oxidizing phototrophs, sulfur oxidataion from thiosulfate to sulfate by sulfur-oxidizing chemotrophs, dissimilatory sulfate reduction by sulfate-reducing bacteria and archaea, and assimilatory sulfate reduction by both prokaryotes and eukaryotes excluding animals.

Modules complete in this genome:
Cysteine biosynthesis, serine => cysteine (M00021)
Assimilatory sulfate reduction, sulfate => H2S (M00176)
